Model Exported from COBRA Toolbox (ashi198/GSMM_internship): Reactions with no subsystem (part 1 of 2)
Organism: an organism or community that the file does not name
228 reactions and 234 genes.

1. pyruvate:pyruvate acetaldehydetransferase (decarboxylating); (R00006)
   CO2 + 2-Acetolactate <=> 2 Pyruvate  (unknownCompartment1)
   Genes: WP_065105564.1 or WP_102281292.1 or WP_008219984.1
   Note: Included by getKEGGModelForOrganism (using HMMs)

2. pyruvate:NAD+ 2-oxidoreductase (CoA-acetylating); (R00209)
   NAD+ + CoA + Pyruvate <=> NADH + CO2 + Acetyl-CoA + H+  (unknownCompartment1)
   Genes: WP_017108719.1 or WP_017106891.1 or WP_102296155.1
   Note: Included by getKEGGModelForOrganism (using HMMs)

3. carboxybiotin-carboxyl-carrier-protein:acetyl-CoA carboxytransferase (R04386)
   Acetyl-CoA + Carboxybiotin-carboxyl-carrier protein <=> Malonyl-CoA + Holo-[carboxylase]  (unknownCompartment1)
   Genes: WP_017107195.1 or WP_017106162.1
   Note: Included by getKEGGModelForOrganism (using HMMs)

4. rxn07131 (R06641)
   8 Malonyl-CoA + Acyl-carrier protein + Malonamoyl-CoA <=> 9 CoA + 8 CO2 + 18-Carbamoyl-3,5,7,9,11,13,15,17-octaoxooctadecanoyl-[acp]  (unknownCompartment1)
   Genes: WP_010436883.1 or WP_102276398.1
   Note: Included by getKEGGModelForOrganism (using HMMs)

5. malonyl-CoA:L-glutamine amido-ligase (AMP-forming) (R09195)
   H2O + ATP + L-Glutamine + Malonyl-CoA <=> Diphosphate + AMP + L-Glutamate + Malonamoyl-CoA  (unknownCompartment1)
   Genes: WP_065110952.1
   Note: Included by getKEGGModelForOrganism (using HMMs)

6. L-glutamate:ferredoxin oxidoreductase (deaminating) (R10086)
   H2O + L-Glutamate + 2 Oxidized ferredoxin <=> Ammonia + 2-Oxoglutarate + 2 H+ + 2 Reduced ferredoxin  (unknownCompartment1)
   Genes: WP_017109264.1 or WP_102296581.1
   Note: Included by getKEGGModelForOrganism (using HMMs)

7. 2-oxoglutarate:[dihydrolipoyllysine-residue succinyltransferase]-lipoyllysine 2-oxidoreductase (decarboxylating, acceptor-succinylating) (R01700)
   2-Oxoglutarate + Enzyme N6-(lipoyl)lysine <=> CO2 + [Dihydrolipoyllysine-residue succinyltransferase] S-succinyldihydrolipoyllysine  (unknownCompartment1)
   Genes: WP_102295993.1
   Note: Included by getKEGGModelForOrganism (using HMMs)

8. alpha-ketoglutarate:CoA ligase (R08213)
   Acetyl-CoA + 2-Oxoglutarate <=> CoA + trans-Homoaconitate  (unknownCompartment1)
   Genes: WP_102298543.1
   Note: Included by getKEGGModelForOrganism (using HMMs)

9. 2-oxoglutarate:NAD+ 2-oxidoreductase (CoA-succinylating); (R08549)
   NAD+ + CoA + 2-Oxoglutarate <=> NADH + CO2 + H+ + Succinyl-CoA  (unknownCompartment1)
   Genes: WP_102295993.1 or WP_017106891.1 or WP_017106130.1
   Note: Included by getKEGGModelForOrganism (using HMMs)

10. (2S,3S)-3-methylphenylalanine:2-oxoglutarate aminotransferase (R10845)
   2-Oxoglutarate + (2S,3S)-3-Methylphenylalanine <=> L-Glutamate + (3S)-2-Oxo-3-phenylbutanoate  (unknownCompartment1)
   Genes: WP_017108210.1 or WP_065105784.1
   Note: Included by getKEGGModelForOrganism (using HMMs)

11. 3-aminobutanoyl-CoA:2-oxoglutarate aminotransferase (R11607)
   2-Oxoglutarate + 3-Aminobutanoyl-CoA <=> L-Glutamate + Acetoacetyl-CoA  (unknownCompartment1)
   Genes: WP_017106926.1
   Note: Included by getKEGGModelForOrganism (using HMMs)

12. (S)-3-Hydroxybutanoyl-CoA:NADP+ oxidoreductase (R05576)
   NADP+ + 3-Hydroxybutanoyl-CoA <=> NADPH + H+ + Acetoacetyl-CoA  (unknownCompartment1)
   Genes: WP_009848167.1 or WP_198592813.1
   Note: Included by getKEGGModelForOrganism (using HMMs)

13. N-(4-oxoglutaryl)-L-cysteinylglycine amidohydrolase (R12024)
   H2O + N-(4-Oxoglutaryl)-L-cysteinylglycine <=> 2-Oxoglutarate + Cys-Gly  (unknownCompartment1)
   Genes: WP_102298497.1
   Note: Included by getKEGGModelForOrganism (using HMMs)

14. Hydrogen-sulfide:ferredoxin oxidoreductase (R03600)
   3 H2O + 6 Oxidized ferredoxin + Hydrogen selenide <=> 8 H+ + 6 Reduced ferredoxin + Selenite  (unknownCompartment1)
   Genes: WP_102300387.1
   Note: Included by getKEGGModelForOrganism (using HMMs)

15. malonyl-CoA:acetate malonyltransferase (tetracenomycin-F2-forming) (R10960)
   10 Malonyl-CoA <=> 2 H2O + 10 CoA + 10 CO2 + Tetracenomycin F2  (unknownCompartment1)
   Genes: WP_010436883.1 or WP_102276398.1
   Note: Included by getKEGGModelForOrganism (using HMMs)

16. anthraniloyl-CoA anthraniloyltransferase (R11588)
   Malonyl-CoA + Anthraniloyl-CoA <=> CoA + CO2 + (2-Aminobenzoyl)acetyl-CoA  (unknownCompartment1)
   Genes: WP_010437276.1 or WP_102281535.1
   Note: Included by getKEGGModelForOrganism (using HMMs)

17. malonyl-CoA:4-hydroxybenzoyl-[4-hydroxyphenylalkanoate synthase] malonyltransferase (4-hydroxyphenylalkanoate-forming) (R11615)
   16 NADPH + 16 H+ + 8 Malonyl-CoA + 4-Hydroxybenzoyl-[acp] <=> 8 H2O + 16 NADP+ + 8 CoA + 8 CO2 + 17-(4-Hydroxyphenyl)heptadecanoyl-[acp]  (unknownCompartment1)
   Genes: WP_102336611.1
   Note: Included by getKEGGModelForOrganism (using HMMs)

18. malonyl-CoA:4-hydroxybenzoyl-[4-hydroxyphenylalkanoate synthase] malonyltransferase (4-hydroxyphenylalkanoate-forming) (R11616)
   18 NADPH + 18 H+ + 9 Malonyl-CoA + 4-Hydroxybenzoyl-[acp] <=> 9 H2O + 18 NADP+ + 9 CoA + 9 CO2 + 19-(4-Hydroxyphenyl)nonadecanoyl-[acp]  (unknownCompartment1)
   Genes: WP_102336611.1
   Note: Included by getKEGGModelForOrganism (using HMMs)

19. biotin-carboxyl-carrier-protein:carbon-dioxide ligase (ADP-forming) (R04385)
   ATP + HCO3- + Holo-[carboxylase] <=> ADP + Orthophosphate + Carboxybiotin-carboxyl-carrier protein  (unknownCompartment1)
   Genes: WP_017104594.1
   Note: Included by getKEGGModelForOrganism (using HMMs)

20. feruloyl-CoA hydro-lyase/vanillin-lyase (acetyl-CoA-forming) (R12566)
   H2O + Feruloyl-CoA <=> Acetyl-CoA + 4-Hydroxy-3-methoxy-benzaldehyde  (unknownCompartment1)
   Genes: WP_102297522.1
   Note: Included by getKEGGModelForOrganism (using HMMs)

21. GTP:pyruvate 2-O-phosphotransferase (R00430)
   Pyruvate + GTP <=> GDP + Phosphoenolpyruvate  (unknownCompartment1)
   Genes: WP_017104457.1 or WP_065111026.1
   Note: Included by getKEGGModelForOrganism (using HMMs)

22. dATP:pyruvate 2-O-phosphotransferase (R01138)
   Pyruvate + dATP <=> Phosphoenolpyruvate + dADP  (unknownCompartment1)
   Genes: WP_017104457.1 or WP_065111026.1
   Note: Included by getKEGGModelForOrganism (using HMMs)

23. dGTP:pyruvate 2-O-phosphotransferase (R01858)
   Pyruvate + dGTP <=> Phosphoenolpyruvate + dGDP  (unknownCompartment1)
   Genes: WP_017104457.1 or WP_065111026.1
   Note: Included by getKEGGModelForOrganism (using HMMs)

24. 4-hydroxy-2-oxo-heptandioate succinate-semialdehyde-lyase (pyruvate-forming) (R01645)
   4-Hydroxy-2-oxo-heptanedioate <=> Pyruvate + Succinate semialdehyde  (unknownCompartment1)
   Genes: WP_017111908.1
   Note: Included by getKEGGModelForOrganism (using HMMs)

25. pyruvate:[dihydrolipoyllysine-residue acetyltransferase]-lipoyllysine 2-oxidoreductase (decarboxylating, acceptor-acetylating) (R01699)
   Pyruvate + Enzyme N6-(lipoyl)lysine <=> CO2 + [Dihydrolipoyllysine-residue acetyltransferase] S-acetyldihydrolipoyllysine  (unknownCompartment1)
   Genes: WP_017108719.1
   Note: Included by getKEGGModelForOrganism (using HMMs)

26. 2-Acetolactate pyruvate-lyase (carboxylating) (R03050)
   Thiamin diphosphate + 2-Acetolactate <=> Pyruvate + 2-(alpha-Hydroxyethyl)thiamine diphosphate  (unknownCompartment1)
   Genes: WP_065105564.1 or WP_102281292.1 or WP_008219984.1
   Note: Included by getKEGGModelForOrganism (using HMMs)

27. (S)-2-Acetolactate pyruvate-lyase (carboxylating) (R04672)
   Thiamin diphosphate + (S)-2-Acetolactate <=> Pyruvate + 2-(alpha-Hydroxyethyl)thiamine diphosphate  (unknownCompartment1)
   Genes: WP_065105564.1 or WP_102281292.1 or WP_008219984.1
   Note: Included by getKEGGModelForOrganism (using HMMs)

28. L-cysteine-S-conjugate thiol-lyase (deaminating; 2-aminoprop-2-enoate-forming) (R12188)
   H2O + L-Cysteine-S-conjugate <=> Ammonia + Pyruvate + Thiol  (unknownCompartment1)
   Genes: WP_102295636.1 or WP_102295499.1 or WP_102300175.1
   Note: Included by getKEGGModelForOrganism (using HMMs)

29. aceneuramate pyruvate-lyase (N-acetyl-D-mannosamine-forming) (R12768)
   Aceneuramate <=> Pyruvate + N-Acetyl-D-mannosamine  (unknownCompartment1)
   Genes: WP_029223468.1
   Note: Included by getKEGGModelForOrganism (using HMMs)

30. (S)-2-Aceto-2-hydroxybutanoate pyruvate-lyase (carboxylating) (R04673)
   2-Oxobutanoate + 2-(alpha-Hydroxyethyl)thiamine diphosphate <=> Thiamin diphosphate + (S)-2-Aceto-2-hydroxybutanoate  (unknownCompartment1)
   Genes: WP_065105564.1 or WP_102281292.1 or WP_008219984.1
   Note: Included by getKEGGModelForOrganism (using HMMs)

31. cellobiose glucohydrolase (R00026)
   H2O + Cellobiose <=> 2 beta-D-Glucose  (unknownCompartment1)
   Genes: WP_102299825.1
   Note: Included by getKEGGModelForOrganism (using HMMs)

32. 3-Ketolactose galactohydrolase (R04783)
   H2O + 3-Ketolactose <=> beta-D-Glucose + 3-Keto-beta-D-galactose  (unknownCompartment1)
   Genes: WP_102299774.1
   Note: Included by getKEGGModelForOrganism (using HMMs)

33. glutathione:NAD+ oxidoreductase (R00094)
   NAD+ + 2 Glutathione <=> NADH + H+ + Glutathione disulfide  (unknownCompartment1)
   Genes: WP_102294582.1
   Note: Included by getKEGGModelForOrganism (using HMMs)

34. carbonate hydro-lyase (carbon-dioxide-forming); (R00132)
   Carbonic acid <=> H2O + CO2  (unknownCompartment1)
   Genes: WP_017108722.1
   Note: Included by getKEGGModelForOrganism (using HMMs)

35. adenosine-3',5'-bisphosphate 3'-phosphohydrolase (R00188)
   H2O + Adenosine 3',5'-bisphosphate <=> Orthophosphate + AMP  (unknownCompartment1)
   Genes: WP_102294626.1 or WP_102295738.1
   Note: Included by getKEGGModelForOrganism (using HMMs)

36. NADPH:acceptor oxidoreductase (R00282)
   NADPH + Acceptor + H+ <=> NADP+ + Reduced acceptor  (unknownCompartment1)
   Genes: WP_017084655.1 or WP_102295614.1
   Note: Included by getKEGGModelForOrganism (using HMMs)

37. queuosine34 in tRNA:acceptor oxidoreductase (R12500)
   H2O + Acceptor + tRNA queuine <=> Reduced acceptor + Epoxyqueuosine in tRNA  (unknownCompartment1)
   Genes: WP_102300397.1
   Note: Included by getKEGGModelForOrganism (using HMMs)

38. S-adenosyl-L-methionine:7-aminomethyl-7-deazaguanosine ribosyltransferase (ribosyl isomerizing; L-methionine, adenine releasing) (R10220)
   S-Adenosyl-L-methionine + tRNA 7-aminomethyl-7-carbaguanine <=> L-Methionine + Adenine + Epoxyqueuosine in tRNA  (unknownCompartment1)
   Genes: WP_065105028.1
   Note: Included by getKEGGModelForOrganism (using HMMs)

39. Protein-glycine,dihydroflavodoxin:S-adenosyl-L-methionine oxidoreductase (S-adenosyl-L-methionine cleaving) (R04710)
   S-Adenosyl-L-methionine + Dihydroflavodoxin + Protein glycine <=> L-Methionine + 5'-Deoxyadenosine + Flavodoxin semiquinone + Protein glycin-2-yl radical  (unknownCompartment1)
   Genes: WP_102298726.1 or WP_102278160.1
   Note: Included by getKEGGModelForOrganism (using HMMs)

40. [protein]-N6-(octanoyl)-L-lysine:an [Fe-S] cluster scaffold protein carrying a [4Fe-4S]2+ cluster sulfurtransferase (R07767)
   2 S-Adenosyl-L-methionine + 8 H+ + [Protein]-N6-(octanoyl)-L-lysine + 2 Reduced [2Fe-2S] ferredoxin + [Fe-S] cluster scaffold protein carrying a [4Fe-4S]2+ cluster <=> 2 L-Methionine + 2 Hydrogen sulfide + 2 5'-Deoxyadenosine + 4 Fe2+ + [Protein]-N6-[(R)-dihydrolipoyl]-L-lysine + 2 Oxidized [2Fe-2S] ferredoxin + [Fe-S] cluster scaffold protein  (unknownCompartment1)
   Genes: WP_017110197.1
   Note: Included by getKEGGModelForOrganism (using HMMs)

41. tRNA (N6-dimethylallyladenosine):sulfur-donor,S-adenosyl-L-methionine C2-methylthiotransferase (R10645)
   2 S-Adenosyl-L-methionine + tRNA containing 6-isopentenyladenosine + Sulfur donor <=> S-Adenosyl-L-homocysteine + L-Methionine + 5'-Deoxyadenosine + 2-Methylthio-N6-dimethylallyladenine in tRNA  (unknownCompartment1)
   Genes: WP_017104422.1
   Note: Included by getKEGGModelForOrganism (using HMMs)

42. S-adenosyl-L-methionine:tRNA guanine N1-methyltransferase; (R00597)
   S-Adenosyl-L-methionine + tRNA guanine <=> S-Adenosyl-L-homocysteine + tRNA containing N1-methylguanine  (unknownCompartment1)
   Genes: WP_065110800.1
   Note: Included by getKEGGModelForOrganism (using HMMs)

43. S-adenosyl-L-methionine:tRNA 5-methylaminomethyl-2-thiouridine methyltransferase; (R00601)
   S-Adenosyl-L-methionine + tRNA containing 5-(aminomethyl)-2-thiouridine <=> S-Adenosyl-L-homocysteine + tRNA containing 5-[(methylamino)methyl]-2-thiouridylate  (unknownCompartment1)
   Genes: WP_235800404.1
   Note: Included by getKEGGModelForOrganism (using HMMs)

44. S-adenosyl-L-methionine:3-hexaprenyl-4,5-dihydroxylate O-methyltransferase (R04711)
   S-Adenosyl-L-methionine + 3-Hexaprenyl-4,5-dihydroxybenzoate <=> S-Adenosyl-L-homocysteine + H+ + 3-Hexaprenyl-4-hydroxy-5-methoxybenzoate  (unknownCompartment1)
   Genes: WP_102297551.1
   Note: Included by getKEGGModelForOrganism (using HMMs)

45. S-adenosyl-L-methionine:3-(all-trans-octaprenyl)benzene-1,2-diol 2-O-methyltransferase (R04988)
   S-Adenosyl-L-methionine + 2-Octaprenyl-6-hydroxyphenol <=> S-Adenosyl-L-homocysteine + 2-Octaprenyl-6-methoxyphenol  (unknownCompartment1)
   Genes: WP_102297551.1
   Note: Included by getKEGGModelForOrganism (using HMMs)

46. R10647
   S-Adenosyl-L-methionine + 2-Thio-N6-dimethylallyladenine in tRNA <=> S-Adenosyl-L-homocysteine + 2-Methylthio-N6-dimethylallyladenine in tRNA  (unknownCompartment1)
   Genes: WP_017104422.1
   Note: Included by getKEGGModelForOrganism (using HMMs)

47. tRNA (N6-L-threonylcarbamoyladenosine37):sulfur-donor,S-adenosyl-L-methionine C2-methylthiotransferase (R10649)
   2 S-Adenosyl-L-methionine + Sulfur donor + N6-L-Threonylcarbamoyladenine in tRNA <=> S-Adenosyl-L-homocysteine + L-Methionine + 5'-Deoxyadenosine + 2-Methylthio-N6-L-threonylcarbamoyladenine in tRNA  (unknownCompartment1)
   Genes: WP_017104422.1
   Note: Included by getKEGGModelForOrganism (using HMMs)

48. [ribosomal protein S12]-L-aspartate:sulfur-donor,S-adenosyl-L-methionine C3-methylthiotransferase (R10652)
   2 S-Adenosyl-L-methionine + Sulfur donor + [Ribosomal protein S12]-L-aspartate <=> S-Adenosyl-L-homocysteine + L-Methionine + 5'-Deoxyadenosine + [Ribosomal protein S12]-3-methylthioaspartate  (unknownCompartment1)
   Genes: WP_017104422.1
   Note: Included by getKEGGModelForOrganism (using HMMs)

49. S-adenosyl-L-methionine:[protein]-L-glutamine (N5-glutamine)-methyltransferase (R10806)
   S-Adenosyl-L-methionine + Protein glutamine <=> S-Adenosyl-L-homocysteine + Protein N5-methyl-L-glutamine  (unknownCompartment1)
   Genes: WP_102296230.1 or WP_017104863.1
   Note: Included by getKEGGModelForOrganism (using HMMs)

50. S-adenosyl-L-methionine:protoheme C-methyltransferase (anaerobilin-producing) (R11700)
   2 S-Adenosyl-L-methionine + Heme + 2 Reduced flavodoxin <=> S-Adenosyl-L-homocysteine + L-Methionine + 2 Oxidized flavodoxin + 5'-Deoxyadenosine + Fe2+ + Anaerobilin  (unknownCompartment1)
   Genes: WP_102295707.1
   Note: Included by getKEGGModelForOrganism (using HMMs)

51. R10646
   S-Adenosyl-L-methionine + tRNA containing 6-isopentenyladenosine + Sulfur donor <=> L-Methionine + 5'-Deoxyadenosine + 2-Thio-N6-dimethylallyladenine in tRNA  (unknownCompartment1)
   Genes: WP_017104422.1
   Note: Included by getKEGGModelForOrganism (using HMMs)

52. Ferrocytochrome-c:Fe3+ oxidoreductase (R05318)
   Ferrocytochrome c + Fe3+ <=> Ferricytochrome c + Fe2+  (unknownCompartment1)

53. ferrocytochrome-c:oxygen oxidoreductase (R00081)
   Oxygen + 4 H+ + 4 Ferrocytochrome c <=> 2 H2O + 4 Ferricytochrome c  (unknownCompartment1)
   Genes: WP_102298927.1 or WP_102282041.1 or WP_065112748.1
   Note: Included by getKEGGModelForOrganism (using HMMs)

54. nitrite:(acceptor) oxidoreductase (R01106)
   H2O + Nitrite + 2 Ferricytochrome c <=> 2 H+ + 2 Ferrocytochrome c + Nitrate  (unknownCompartment1)
   Genes: WP_102295275.1 or WP_102297644.1 or WP_017109531.1 or WP_017106644.1 or WP_017092884.1
   Note: Included by getKEGGModelForOrganism (using HMMs)

55. Polyvinyl-alcohol:(acceptor) oxidoreductase (R03136)
   Ferricytochrome c + Polyvinyl alcohol <=> H+ + Ferrocytochrome c + Oxidized polyvinyl alcohol  (unknownCompartment1)
   Genes: WP_102297420.1
   Note: Included by getKEGGModelForOrganism (using HMMs)

56. 2-propyn-1-ol:cytochrome-c oxidoreductase (R05062)
   2 Ferricytochrome c + 2-Propyn-1-ol <=> 2 H+ + 2 Ferrocytochrome c + 2-Propynal  (unknownCompartment1)
   Genes: WP_102297420.1
   Note: Included by getKEGGModelForOrganism (using HMMs)

57. 2-Propyn-1-al:NAD+ oxidoreductase (R02940)
   H2O + NAD+ + 2-Propynal <=> NADH + H+ + Propynoate  (unknownCompartment1)
   Genes: WP_102296976.1 or WP_102298609.1 or WP_102300153.1
   Note: Included by getKEGGModelForOrganism (using HMMs)

58. GTP 7,8-8,9-dihydrolase (R00424)
   H2O + GTP => Formate + 7,8-Dihydroneopterin 3'-triphosphate  (unknownCompartment1)
   Genes: WP_004731548.1 or WP_102295142.1
   Note: Included by getKEGGModelForOrganism (using HMMs)

59. S-(hydroxymethyl)mycothiol:NAD+ oxidoreductase (R10301)
   H2O + NAD+ + S-(Hydroxymethyl)mycothiol <=> NADH + Formate + H+ + Mycothiol  (unknownCompartment1)
   Genes: WP_017064961.1
   Note: Included by getKEGGModelForOrganism (using HMMs)

60. methanol:hydrogen-peroxide oxidoreductase (R00602)
   Hydrogen peroxide + Methanol <=> 2 H2O + Formaldehyde  (unknownCompartment1)
   Genes: WP_054541599.1 or WP_198592858.1
   Note: Included by getKEGGModelForOrganism (using HMMs)

61. diphosphate:D-fructose-6-phosphate 1-phosphotransferase (R00764)
   Diphosphate + D-Fructose 6-phosphate <=> Orthophosphate + D-Fructose 1,6-bisphosphate  (unknownCompartment1)
   Genes: WP_029223212.1
   Note: Included by getKEGGModelForOrganism (using HMMs)

62. sucrose alpha-glucohydrolase (R00802)
   H2O + Sucrose <=> alpha-D-Glucose + beta-D-Fructose  (unknownCompartment1)
   Genes: WP_102300034.1 or WP_102297033.1
   Note: Included by getKEGGModelForOrganism (using HMMs)

63. R06088
   H2O + Sucrose (G00370) <=> alpha-D-Glucose + beta-D-Fructose  (unknownCompartment1)
   Genes: WP_102300034.1 or WP_102297033.1
   Note: Included by getKEGGModelForOrganism (using HMMs)

64. Propanoate:CoA ligase (AMP-forming) (R00925)
   ATP + CoA + Propanoate <=> Diphosphate + AMP + Propanoyl-CoA  (unknownCompartment1)
   Genes: WP_102299279.1 or WP_102296063.1
   Note: Included by getKEGGModelForOrganism (using HMMs)

65. methylmalonyl-CoA carboxy-lyase (R05373)
   Methylmalonyl-CoA <=> CO2 + Propanoyl-CoA  (unknownCompartment1)

66. L-histidinol:NAD+ oxidoreductase (R01158)
   H2O + 2 NAD+ + L-Histidinol => 2 NADH + 2 H+ + L-Histidine  (unknownCompartment1)
   Genes: WP_102299540.1
   Note: Included by getKEGGModelForOrganism (using HMMs)

67. citrate hydroxymutase (R01324)
   Citrate <=> Isocitrate  (unknownCompartment1)
   Genes: WP_102296069.1
   Note: Included by getKEGGModelForOrganism (using HMMs)

68. 5,6-dihydrothymine:NAD+ oxidoreductase (R01414)
   NAD+ + 5,6-Dihydrothymine <=> NADH + H+ + Thymine  (unknownCompartment1)
   Genes: WP_102295275.1 or WP_009848402.1
   Note: Included by getKEGGModelForOrganism (using HMMs)

69. N-Benzoylglycine amidohydrolase (R01424)
   H2O + Hippurate <=> Glycine + Benzoate  (unknownCompartment1)
   Genes: WP_102297830.1 or WP_102296996.1
   Note: Included by getKEGGModelForOrganism (using HMMs)

70. Dihydrolipoamide:NAD+ oxidoreductase (R01698)
   NAD+ + Dihydrolipoamide <=> NADH + H+ + Lipoamide  (unknownCompartment1)
   Genes: WP_017106891.1
   Note: Included by getKEGGModelForOrganism (using HMMs)

71. (R,R)-tartrate carboxy-lyase (D-glycerate-forming) (R01751)
   (R,R)-Tartaric acid <=> CO2 + D-Glycerate  (unknownCompartment1)
   Genes: WP_102298541.1
   Note: Included by getKEGGModelForOrganism (using HMMs)

72. (3R)-3-hydroxyacyl-CoA:NADP+ oxidoreductase (R01779)
   NADP+ + (3R)-3-Hydroxyacyl-CoA <=> NADPH + H+ + 3-Oxoacyl-CoA  (unknownCompartment1)
   Genes: WP_029223568.1 or WP_017109528.1
   Note: Included by getKEGGModelForOrganism (using HMMs)

73. NADPH:oxidized-thioredoxin oxidoreductase (R02016)
   NADP+ + Thioredoxin <=> NADPH + H+ + Thioredoxin disulfide  (unknownCompartment1)
   Genes: WP_004733400.1
   Note: Included by getKEGGModelForOrganism (using HMMs)

74. O3-acetyl-L-serine:thiosulfate 2-amino-2-carboxyethyltransferase (reducing, L-cysteine-forming); (R04859)
   H+ + Thiosulfate + Thioredoxin + O-Acetyl-L-serine <=> Acetate + Sulfite + L-Cysteine + Thioredoxin disulfide  (unknownCompartment1)
   Genes: WP_102295730.1 or WP_102298395.1
   Note: Included by getKEGGModelForOrganism (using HMMs)

75. O3-Acetyl-L-serine acetate-lyase (adding hydrogen sulfide) (R03601)
   O-Acetyl-L-serine + Hydrogen selenide <=> Acetate + L-Selenocysteine  (unknownCompartment1)
   Genes: WP_102295730.1
   Note: Included by getKEGGModelForOrganism (using HMMs)

76. O-Acetylhomoserine succinate-lyase (adding cysteine) (R04945)
   O-Acetyl-L-homoserine + L-Selenocysteine <=> Acetate + L-Selenocystathionine  (unknownCompartment1)
   Genes: WP_102296370.1
   Note: Included by getKEGGModelForOrganism (using HMMs)

77. Selenocystathionine Lysteine-lyase (deaminating) (R04930)
   H2O + L-Selenocystathionine <=> Ammonia + 2-Oxobutanoate + L-Selenocysteine  (unknownCompartment1)
   Genes: WP_102296370.1
   Note: Included by getKEGGModelForOrganism (using HMMs)

78. L-Serine hydro-lyase (adding homocysteine) (R04942)
   L-Serine + Selenohomocysteine <=> H2O + L-Selenocystathionine  (unknownCompartment1)
   Genes: WP_102295730.1 or WP_102298665.1
   Note: Included by getKEGGModelForOrganism (using HMMs)

79. O-Succinyl-L-homoserine succinate-lyase (adding cysteine) (R02508)
   Succinate + Cystathionine <=> L-Cysteine + O-Succinyl-L-homoserine  (unknownCompartment1)
   Genes: WP_102296370.1
   Note: Included by getKEGGModelForOrganism (using HMMs)

80. L-cysteine:sulfur-acceptor sulfurtransferase (R11528)
   L-Cysteine + [Protein]-L-cysteine <=> L-Alanine + [Protein]-S-sulfanyl-L-cysteine  (unknownCompartment1)
   Genes: WP_102295087.1 or WP_009848287.1
   Note: Included by getKEGGModelForOrganism (using HMMs)

81. N-Acetylmuramoyl-Ala amidohydrolase (R04112)
   H2O + N-Acetylmuramoyl-Ala <=> L-Alanine + N-Acetylmuramate  (unknownCompartment1)
   Genes: WP_102300396.1
   Note: Included by getKEGGModelForOrganism (using HMMs)

82. [enzyme]-S-sulfanylcysteine:sulfur-acceptor sulfurtransferase (R11529)
   [Protein]-L-cysteine + [Enzyme]-S-sulfanylcysteine <=> [Enzyme]-cysteine + [Protein]-S-sulfanyl-L-cysteine  (unknownCompartment1)
   Genes: WP_009848287.1
   Note: Included by getKEGGModelForOrganism (using HMMs)

83. N-acyl-D-amino acid amidohydrolase (R02192)
   H2O + N-Acyl-D-amino acid <=> Carboxylate + D-Amino acid  (unknownCompartment1)
   Genes: WP_102299920.1
   Note: Included by getKEGGModelForOrganism (using HMMs)

84. Monocarboxylic acid amide amidohydrolase (R03909)
   H2O + Monocarboxylic acid amide <=> Ammonia + Carboxylate  (unknownCompartment1)
   Genes: WP_102296710.1
   Note: Included by getKEGGModelForOrganism (using HMMs)

85. Phosphatidylcholine 1-acylhydrolase (R01314)
   H2O + Phosphatidylcholine <=> Carboxylate + 2-Acyl-sn-glycero-3-phosphocholine  (unknownCompartment1)

86. D-amino acid:quinone oxidoreductase (deaminating) (R09493)
   H2O + D-Amino acid + Quinone <=> Ammonia + 2-Oxo acid + Hydroquinone (C15603)  (unknownCompartment1)
   Genes: WP_102295782.1
   Note: Included by getKEGGModelForOrganism (using HMMs)

87. carbon-monoxide:quinone oxidoreductase (R11168)
   H2O + CO + Quinone <=> CO2 + Hydroquinone (C15603)  (unknownCompartment1)
   Genes: WP_102297762.1
   Note: Included by getKEGGModelForOrganism (using HMMs)

88. Glutaryl-CoA:dihydrolipoamide S-succinyltransferase (R02571)
   Glutaryl-CoA + Enzyme N6-(dihydrolipoyl)lysine <=> CoA + [Dihydrolipoyllysine-residue succinyltransferase] S-glutaryldihydrolipoyllysine  (unknownCompartment1)
   Genes: WP_017106130.1
   Note: Included by getKEGGModelForOrganism (using HMMs)

89. beta-D-Glucose 1-phosphate 1,6-phosphomutase (R02728)
   beta-D-Glucose 1-phosphate <=> beta-D-Glucose 6-phosphate  (unknownCompartment1)
   Genes: WP_102291073.1 or WP_076667174.1 or WP_048609861.1 or WP_102299320.1
   Note: Included by getKEGGModelForOrganism (using HMMs)

90. dTDPglucose 4-epimerase (R02984)
   dTDP-glucose <=> dTDP-galactose  (unknownCompartment1)
   Genes: WP_102298683.1 or WP_225998353.1
   Note: Included by getKEGGModelForOrganism (using HMMs)

91. 2,3-Dihydroxy-3-methylbutanoate:NADP+ oxidoreductase (isomerizing) (R03051)
   NADPH + H+ + 2-Acetolactate <=> NADP+ + 2,3-Dihydroxy-3-methylbutanoate  (unknownCompartment1)
   Genes: WP_017105790.1
   Note: Included by getKEGGModelForOrganism (using HMMs)

92. 2,3-Dihydroxy-3-methylbutanoate hydro-lyase (R01209)
   2,3-Dihydroxy-3-methylbutanoate <=> H2O + 3-Methyl-2-oxobutanoic acid  (unknownCompartment1)
   Genes: WP_054548317.1
   Note: Included by getKEGGModelForOrganism (using HMMs)

93. 3-methyl-2-oxobutanoate:[dihydrolipoyllysine-residue (2-methylpropanoyl)transferase] lipoyllysine 2-oxidoreductase (decarboxylating, acceptor-2-methylpropanoylating) (R01701)
   3-Methyl-2-oxobutanoic acid + Enzyme N6-(lipoyl)lysine <=> CO2 + [Dihydrolipoyllysine-residue (2-methylpropanoyl)transferase] S-(2-methylpropanoyl)dihydrolipoyllysine  (unknownCompartment1)

94. diphthine:ammonia ligase (AMP-forming) (R03613)
   ATP + Ammonia + H+ + Peptide diphthine <=> Diphosphate + AMP + Peptide diphthamide  (unknownCompartment1)
   Genes: WP_102299988.1 or WP_102299172.1
   Note: Included by getKEGGModelForOrganism (using HMMs)

95. NADH:(quinone-acceptor) oxidoreductase (R03643)
   NADH + H+ + Vitamin K <=> NAD+ + Reduced Vitamin K  (unknownCompartment1)
   Genes: WP_102364407.1
   Note: Included by getKEGGModelForOrganism (using HMMs)

96. L-leucyl-tRNA(Leu):protein leucyltransferase (R03813)
   Protein + L-Leucyl-tRNA <=> tRNA(Leu) + L-Leucyl-protein  (unknownCompartment1)
   Genes: WP_102295209.1
   Note: Included by getKEGGModelForOrganism (using HMMs)

97. L-leucyl-tRNA(Leu):[protein] N-terminal L-lysine leucyltransferase (R11443)
   L-Leucyl-tRNA + L-Lysyl-protein <=> tRNA(Leu) + L-Leucyl-L-lysyl-protein  (unknownCompartment1)
   Genes: WP_102295209.1
   Note: Included by getKEGGModelForOrganism (using HMMs)

98. L-leucyl-tRNA(Leu):[protein] N-terminal L-arginine leucyltransferase (R11444)
   L-Leucyl-tRNA + L-Arginyl-protein <=> tRNA(Leu) + L-Leucyl-L-arginyl-protein  (unknownCompartment1)
   Genes: WP_102295209.1
   Note: Included by getKEGGModelForOrganism (using HMMs)

99. L-leucyl-tRNA(Leu):[protein] N-terminal L-glutamate leucyltransferase (R11547)
   L-Leucyl-tRNA + L-Glutamyl-protein <=> tRNA(Leu) + L-Leucyl-L-glutamyl-protein  (unknownCompartment1)
   Genes: WP_102295212.1
   Note: Included by getKEGGModelForOrganism (using HMMs)

100. L-leucyl-tRNA(Leu):[protein] N-terminal L-aspartate leucyltransferase (R11548)
   L-Leucyl-tRNA + L-Aspartyl-protein <=> tRNA(Leu) + L-Leucyl-L-aspartyl-protein  (unknownCompartment1)
   Genes: WP_102295212.1
   Note: Included by getKEGGModelForOrganism (using HMMs)

101. (5-Glutamyl)-peptide:amino-acid 5-glutamyltransferase (R03867)
   Amino acid + Leukotriene C4 <=> 5-L-Glutamyl amino acid + Leukotriene D4  (unknownCompartment1)
   Genes: WP_102300293.1 or WP_102295032.1
   Note: Included by getKEGGModelForOrganism (using HMMs)

102. ATP:L-selenomethione S-adenosyltransferase (R04771)
   H2O + ATP + L-Selenomethionine <=> Orthophosphate + Diphosphate + Se-Adenosylselenomethionine  (unknownCompartment1)
   Genes: WP_065102940.1
   Note: Included by getKEGGModelForOrganism (using HMMs)

103. 4-Carboxy-4-hydroxy-2-oxoadipate hydro-lyase (R04781)
   4-Carboxy-4-hydroxy-2-oxoadipate <=> H2O + 4-Carboxy-2-oxo-3-hexenedioate  (unknownCompartment1)
   Genes: WP_102300320.1
   Note: Included by getKEGGModelForOrganism (using HMMs)

104. 4-Carboxy-2-oxo-3-hexenedioate delta2,delta4-2-oxo,delta3-isomerase (R04482)
   4-Carboxy-2-oxo-3-hexenedioate <=> (1E,3E)-4-Hydroxybuta-1,3-diene-1,2,4-tricarboxylate  (unknownCompartment1)
   Genes: WP_017077592.1
   Note: Included by getKEGGModelForOrganism (using HMMs)

105. rxn03282 (R04805)
   NAD+ + 3alpha,7alpha,26-Trihydroxy-5beta-cholestane <=> NADH + H+ + 3alpha,7alpha-Dihydroxy-5beta-cholestan-26-al  (unknownCompartment1)
   Genes: WP_017064961.1
   Note: Included by getKEGGModelForOrganism (using HMMs)

106. 3alpha,7alpha-Dihydroxy-5beta-cholestan-26-al:NAD+ oxidoreductase (R04506)
   H2O + NAD+ + 3alpha,7alpha-Dihydroxy-5beta-cholestan-26-al <=> NADH + H+ + 3alpha,7alpha-Dihydroxy-5beta-cholestanate  (unknownCompartment1)
   Genes: WP_102296976.1 or WP_102298609.1 or WP_102300153.1
   Note: Included by getKEGGModelForOrganism (using HMMs)

107. ATP:adenylylsulfate 3'-phosphotransferase (R04928)
   ATP + Adenylylselenate <=> ADP + 3'-Phosphoadenylylselenate  (unknownCompartment1)
   Genes: WP_065584313.1 or WP_004735272.1
   Note: Included by getKEGGModelForOrganism (using HMMs)

108. (5-L-glutamyl)-peptide:Se-Methylselenocysteine 5-glutamyltransferase (R04935)
   (5-L-Glutamyl)-peptide + Se-Methyl-L-selenocysteine <=> Peptide + gamma-Glutamyl-Se-methylselenocysteine  (unknownCompartment1)
   Genes: WP_102300293.1 or WP_102295032.1
   Note: Included by getKEGGModelForOrganism (using HMMs)

109. Cyanoglycoside glucohydrolase (R04949)
   H2O + Cyanoglycoside <=> D-Glucose + Cyanohydrin  (unknownCompartment1)
   Genes: WP_102299825.1
   Note: Included by getKEGGModelForOrganism (using HMMs)

110. alpha-D-Glucoside glucohydrolase (R06087)
   H2O + Sucrose (G00370) <=> D-Glucose + D-Fructose  (unknownCompartment1)
   Genes: WP_102300034.1 or WP_102297033.1
   Note: Included by getKEGGModelForOrganism (using HMMs)

111. alpha-D-Glucoside glucohydrolase (R06091)
   H2O + Melibiose (G01275) <=> D-Glucose + D-Galactose  (unknownCompartment1)
   Genes: WP_102296939.1 or WP_017092997.1
   Note: Included by getKEGGModelForOrganism (using HMMs)

112. alpha,alpha-Trehalose-6-phosphate phosphoglucohydrolase (R06113)
   H2O + Trehalose 6-phosphate <=> D-Glucose + D-Glucose 6-phosphate  (unknownCompartment1)
   Genes: WP_102300034.1 or WP_102297033.1 or WP_102299353.1
   Note: Included by getKEGGModelForOrganism (using HMMs)

113. Lactose galactohydrolase (R06114)
   H2O + Lactose (G10504) <=> D-Glucose + beta-D-Galactose  (unknownCompartment1)
   Genes: WP_102299774.1
   Note: Included by getKEGGModelForOrganism (using HMMs)

114. D-glucose-6-phosphate:NADP+ 1-oxidoreductase (R00835)
   NADP+ + D-Glucose 6-phosphate <=> NADPH + H+ + D-Glucono-1,5-lactone 6-phosphate  (unknownCompartment1)
   Genes: WP_029223517.1
   Note: Included by getKEGGModelForOrganism (using HMMs)